A KEGG organism pathway
Organism: Xanthomonas dyei (Prokaryotes > Bacteria > other Gammaproteobacteria > Xanthomonas) (part 1 of 2)
Derived from the reference map by orthology, which does not show that the pathway is active here.

Reaction sequence 1:
1. beta-D-Glucose 6-phosphate <=> D-Glucono-1,5-lactone 6-phosphate. beta-D-Glucose 6-phosphate + NADP+ <=> D-Glucono-1,5-lactone 6-phosphate + NADPH + H+ (R02736, EC 1.1.1.363, 1.1.1.49). Catalysed by glucose-6-phosphate 1-dehydrogenase: zwf (NYR95_12110), zwf (NYR95_21490). Alternatively: beta-D-Glucose 6-phosphate + NAD+ <=> D-Glucono-1,5-lactone 6-phosphate + NADH + H+ (R10907, EC 1.1.1.363). Catalysed by glucose-6-phosphate 1-dehydrogenase: zwf.
2. D-Glucono-1,5-lactone 6-phosphate <=> 6-Phospho-D-gluconate. D-Glucono-1,5-lactone 6-phosphate + H2O <=> 6-Phospho-D-gluconate (R02035, EC 3.1.1.31). Catalysed by 6-phosphogluconolactonase: pgl (NYR95_12120).
3. 6-Phospho-D-gluconate <=> D-Ribulose 5-phosphate. 6-Phospho-D-gluconate + NADP+ <=> D-Ribulose 5-phosphate + CO2 + NADPH + H+ (R01528, EC 1.1.1.44). Catalysed by 6-phosphogluconate dehydrogenase: gnd (NYR95_04045). Alternatively: 6-Phospho-D-gluconate + NAD+ <=> D-Ribulose 5-phosphate + CO2 + NADH + H+ (R10221, EC 1.1.1.343). Catalysed by 6-phosphogluconate dehydrogenase: gnd.
4. D-Ribulose 5-phosphate <=> D-Xylulose 5-phosphate (R01529, EC 5.1.3.1). Catalysed by ribulose-phosphate 3-epimerase: rpe (NYR95_02830).
5. From the product of step 3: D-Ribulose 5-phosphate <=> D-Ribose 5-phosphate. D-Ribose 5-phosphate <=> D-Ribulose 5-phosphate (R01056, EC 5.3.1.6). Catalysed by ribose 5-phosphate isomerase A: rpiA (NYR95_17945); ribose 5-phosphate isomerase B: NYR95_00975.
6. D-Ribose 5-phosphate + D-Xylulose 5-phosphate <=> Sedoheptulose 7-phosphate + D-Glyceraldehyde 3-phosphate. Sedoheptulose 7-phosphate + D-Glyceraldehyde 3-phosphate <=> D-Ribose 5-phosphate + D-Xylulose 5-phosphate (R01641, EC 2.2.1.1). Catalysed by transketolase: tkt (NYR95_17650).
7. Sedoheptulose 7-phosphate + D-Glyceraldehyde 3-phosphate <=> D-Erythrose 4-phosphate + D-Fructose 6-phosphate (R08575, EC 2.2.1.2). Catalysed by transaldolase: tal (NYR95_05205).
8. D-Erythrose 4-phosphate + D-Xylulose 5-phosphate <=> D-Fructose 6-phosphate + D-Glyceraldehyde 3-phosphate. D-Fructose 6-phosphate + D-Glyceraldehyde 3-phosphate <=> D-Erythrose 4-phosphate + D-Xylulose 5-phosphate (R01067, EC 2.2.1.1). Catalysed by transketolase: tkt.
9. D-Fructose 6-phosphate <=> alpha-D-Glucose 6-phosphate. alpha-D-Glucose 6-phosphate <=> D-Fructose 6-phosphate (R13199, EC 5.3.1.9). Catalysed by glucose-6-phosphate isomerase: pgi (NYR95_10405).
10. alpha-D-Glucose 6-phosphate <=> beta-D-Glucose 6-phosphate (R02739, EC 5.1.3.15, 5.3.1.9). Catalysed by glucose-6-phosphate 1-epimerase: NYR95_22620; glucose-6-phosphate isomerase: pgi.

Reaction sequence 2:
1. Oxaloacetate + Propanoyl-CoA <=> 2-Methylcitrate. 2-Methylcitrate + CoA <=> Propanoyl-CoA + Oxaloacetate + H2O (R00931, EC 2.3.3.5). Catalysed by 2-methylcitrate synthase: prpC (NYR95_06240).
2. 2-Methylcitrate <=> 2-Methyl-trans-aconitate. 2-Methylcitrate <=> 2-Methyl-trans-aconitate + H2O (R11263, EC 4.2.1.117). Catalysed by 2-methylcitrate dehydratase (2-methyl-trans-aconitate forming): acnD (NYR95_06245).
3. 2-Methyl-trans-aconitate <=> (Z)-But-2-ene-1,2,3-tricarboxylate (R11264, EC 5.3.3.-). Catalysed by 2-methylaconitate isomerase: prpF (NYR95_06250).
4. (Z)-But-2-ene-1,2,3-tricarboxylate <=> (2S,3R)-3-Hydroxybutane-1,2,3-tricarboxylate. (2S,3R)-3-Hydroxybutane-1,2,3-tricarboxylate <=> (Z)-But-2-ene-1,2,3-tricarboxylate + H2O (R04425, EC 4.2.1.99). Catalysed by aconitate hydratase 2 / 2-methylisocitrate dehydratase: acnB (NYR95_10885); aconitate hydratase A / 2-methylisocitrate dehydratase: acnA (NYR95_10870).
5. (2S,3R)-3-Hydroxybutane-1,2,3-tricarboxylate <=> Succinate. (2S,3R)-3-Hydroxybutane-1,2,3-tricarboxylate <=> Pyruvate + Succinate (R00409, EC 4.1.3.30). Catalysed by isocitrate/methylisocitrate lyase: aceA (NYR95_01465); methylisocitrate lyase: prpB (NYR95_06235).
6. Succinate <=> Fumarate. Quinone + Succinate <=> Hydroquinone + Fumarate (R02164, EC 1.3.5.1). Catalysed by succinate dehydrogenase flavoprotein subunit: sdhA (NYR95_12080); succinate dehydrogenase iron-sulfur subunit: NYR95_12070; succinate dehydrogenase cytochrome b subunit: sdhC (NYR95_12090); succinate dehydrogenase membrane anchor subunit: sdhD (NYR95_12085).
7. Fumarate <=> (S)-Malate. (S)-Malate <=> Fumarate + H2O (R01082, EC 4.2.1.2). Catalysed by fumarate hydratase, class I: NYR95_08850; fumarate hydratase, class II: NYR95_09155.
8. (S)-Malate <=> Oxaloacetate. (S)-Malate + NAD+ <=> Oxaloacetate + NADH + H+ (R00342, EC 1.1.1.37). Catalysed by malate dehydrogenase: NYR95_05715.

Reaction sequence 3:
1. beta-D-Glucose 6-phosphate <=> D-Glucono-1,5-lactone 6-phosphate. Reaction R02736 (zwf), as in step 1 of reaction sequence 1.
2. D-Glucono-1,5-lactone 6-phosphate <=> 6-Phospho-D-gluconate. Reaction R02035 (pgl), as in step 2 of reaction sequence 1.
3. 6-Phospho-D-gluconate <=> 2-Dehydro-3-deoxy-6-phospho-D-gluconate. 6-Phospho-D-gluconate <=> 2-Dehydro-3-deoxy-6-phospho-D-gluconate + H2O (R02036, EC 4.2.1.12). Catalysed by phosphogluconate dehydratase: edd (NYR95_12125).
4. 2-Dehydro-3-deoxy-6-phospho-D-gluconate <=> D-Glyceraldehyde 3-phosphate + Pyruvate (R05605, EC 4.1.2.14). Catalysed by 2-dehydro-3-deoxyphosphogluconate aldolase / (4S)-4-hydroxy-2-oxoglutarate aldolase: NYR95_12130.

Reaction sequence 4:
1. Sulfate <=> Adenylyl sulfate. ATP + Sulfate <=> Diphosphate + Adenylyl sulfate (R00529, EC 2.7.7.4). Catalysed by bifunctional enzyme CysN/CysC: cysN (NYR95_17380); sulfate adenylyltransferase subunit 2: cysD (NYR95_17385).
2. Adenylyl sulfate <=> 3'-Phosphoadenylyl sulfate. ATP + Adenylyl sulfate <=> ADP + 3'-Phosphoadenylyl sulfate (R00509, EC 2.7.1.25). Catalysed by bifunctional enzyme CysN/CysC: cysN.
3. 3'-Phosphoadenylyl sulfate <=> Sulfite. Thioredoxin + 3'-Phosphoadenylyl sulfate <=> Thioredoxin disulfide + Sulfite + Adenosine 3',5'-bisphosphate (R02021, EC 1.8.4.8). Catalysed by phosphoadenosine phosphosulfate reductase: NYR95_17400.
4. Sulfite <=> Hydrogen sulfide. Hydrogen sulfide + 3 NADP+ + 3 H2O <=> Sulfite + 3 NADPH + 3 H+ (R00858, EC 1.8.1.2). Catalysed by sulfite reductase (NADPH) flavoprotein alpha-component: NYR95_15840, NYR95_17390, NYR95_21245; sulfite reductase (NADPH) hemoprotein beta-component: cysI (NYR95_17395).

Reaction sequence 5 (genes listed for only part of it):
1. CO2 + D-Ribulose 1,5-bisphosphate <=> 3-Phospho-D-glycerate. Reaction R00024. No gene is listed for this step.
2. 3-Phospho-D-glycerate <=> 3-Phospho-D-glyceroyl phosphate. ATP + 3-Phospho-D-glycerate <=> ADP + 3-Phospho-D-glyceroyl phosphate (R01512, EC 2.7.2.3). Catalysed by phosphoglycerate kinase: NYR95_17480.
3. 3-Phospho-D-glyceroyl phosphate <=> D-Glyceraldehyde 3-phosphate. D-Glyceraldehyde 3-phosphate + Orthophosphate + NAD+ <=> 3-Phospho-D-glyceroyl phosphate + NADH + H+ (R01061, EC 1.2.1.12). Catalysed by glyceraldehyde 3-phosphate dehydrogenase (phosphorylating): gap (NYR95_17505).
4. D-Glyceraldehyde 3-phosphate <=> Glycerone phosphate (R01015, EC 5.3.1.1). Catalysed by triosephosphate isomerase (TIM): tpiA (NYR95_14635).
5. D-Glyceraldehyde 3-phosphate + Glycerone phosphate <=> D-Fructose 1,6-bisphosphate. D-Fructose 1,6-bisphosphate <=> Glycerone phosphate + D-Glyceraldehyde 3-phosphate (R01068, EC 4.1.2.13). Catalysed by fructose-bisphosphate aldolase, class I: NYR95_17460.
6. D-Fructose 1,6-bisphosphate <=> D-Fructose 6-phosphate. D-Fructose 1,6-bisphosphate + H2O <=> D-Fructose 6-phosphate + Orthophosphate (R00762, EC 3.1.3.11). Catalysed by fructose-1,6-bisphosphatase I: NYR95_00655.
7. D-Fructose 6-phosphate + D-Glyceraldehyde 3-phosphate <=> D-Erythrose 4-phosphate + D-Xylulose 5-phosphate. Reaction R01067 (tkt), as in step 8 of reaction sequence 1.
8. D-Erythrose 4-phosphate + Glycerone phosphate <=> Sedoheptulose 1,7-bisphosphate. Sedoheptulose 1,7-bisphosphate <=> Glycerone phosphate + D-Erythrose 4-phosphate (R01829, EC 4.1.2.13). Catalysed by fructose-bisphosphate aldolase, class I: NYR95_17460.
9. From the product of step 7: D-Erythrose 4-phosphate + D-Fructose 6-phosphate <=> Sedoheptulose 7-phosphate + D-Glyceraldehyde 3-phosphate. Reaction R08575 (tal), as in step 7 of reaction sequence 1.
10. From the product of step 8: Sedoheptulose 1,7-bisphosphate <=> Sedoheptulose 7-phosphate. Reaction R01845. No gene is listed for this step.
11. Sedoheptulose 7-phosphate + D-Glyceraldehyde 3-phosphate <=> D-Ribose 5-phosphate + D-Xylulose 5-phosphate. Reaction R01641 (tkt), as in step 6 of reaction sequence 1.
12. D-Ribose 5-phosphate <=> D-Ribulose 5-phosphate. Reaction R01056 (rpiA, NYR95_00975), as in step 5 of reaction sequence 1.
13. From the product of step 11: D-Xylulose 5-phosphate <=> D-Ribulose 5-phosphate. Reaction R01529 (rpe), as in step 4 of reaction sequence 1.
14. D-Ribulose 5-phosphate <=> D-Ribulose 1,5-bisphosphate. Reaction R01523. No gene is listed for this step.

Reaction sequence 6 (genes listed for only part of it):
1. Acetyl-CoA <=> Pyruvate. Reaction R01196 or R10866. No gene is listed for this step.
2. Pyruvate <=> Phosphoenolpyruvate. ATP + Pyruvate + H2O <=> AMP + Phosphoenolpyruvate + Orthophosphate (R00199, EC 2.7.9.2). Catalysed by pyruvate, water dikinase: ppsA (NYR95_12265).
3. Phosphoenolpyruvate <=> Oxaloacetate. Orthophosphate + Oxaloacetate <=> H2O + Phosphoenolpyruvate + CO2 (R00345, EC 4.1.1.31). Catalysed by phosphoenolpyruvate carboxylase: ppc (NYR95_04805).
4. Oxaloacetate <=> (S)-Malate. Reaction R00342 (NYR95_05715), as in step 8 of reaction sequence 2.
5. (S)-Malate <=> Fumarate. Reaction R01082 (NYR95_08850, NYR95_09155), as in step 7 of reaction sequence 2.
6. Fumarate <=> Succinate. Reaction R02164 (sdhA, NYR95_12070, sdhC, sdhD), as in step 6 of reaction sequence 2.
7. Succinate <=> Succinyl-CoA. ATP + Succinate + CoA <=> ADP + Orthophosphate + Succinyl-CoA (R00405, EC 6.2.1.5). Catalysed by succinyl-CoA synthetase alpha subunit: sucD (NYR95_17015); succinyl-CoA synthetase beta subunit: sucC (NYR95_17020).
8. Succinyl-CoA <=> 2-Oxoglutarate. Reaction R01197. No gene is listed for this step.
9. 2-Oxoglutarate <=> Isocitrate. Isocitrate + NADP+ <=> 2-Oxoglutarate + CO2 + NADPH + H+ (R00267, EC 1.1.1.42). Catalysed by isocitrate dehydrogenase: NYR95_20315.
10. Isocitrate <=> cis-Aconitate. Isocitrate <=> cis-Aconitate + H2O (R01900, EC 4.2.1.3). Catalysed by aconitate hydratase: acnA; aconitate hydratase 2 / 2-methylisocitrate dehydratase: acnB.
11. cis-Aconitate <=> Citrate. Citrate <=> cis-Aconitate + H2O (R01325, EC 4.2.1.3). Catalysed by aconitate hydratase: acnA; aconitate hydratase 2 / 2-methylisocitrate dehydratase: acnB.
12. Citrate <=> (3S)-Citryl-CoA. Reaction R01322. No gene is listed for this step.
13. (3S)-Citryl-CoA <=> Oxaloacetate + Acetyl-CoA. Reaction R00354. No gene is listed for this step.

Reaction sequence 7 (genes listed for only part of it):
1. D-Galacturonate <=> D-Tagaturonate (R01983, EC 5.3.1.12). Catalysed by glucuronate isomerase: uxaC (NYR95_22370).
2. D-Tagaturonate <=> D-Altronate. Reaction R02555. No gene is listed for this step.
3. D-Altronate <=> 2-Dehydro-3-deoxy-D-gluconate. Reaction R01540. No gene is listed for this step.
4. 2-Dehydro-3-deoxy-D-gluconate <=> 2-Dehydro-3-deoxy-6-phospho-D-gluconate. ATP + 2-Dehydro-3-deoxy-D-gluconate <=> ADP + 2-Dehydro-3-deoxy-6-phospho-D-gluconate (R01541, EC 2.7.1.45). Catalysed by 2-dehydro-3-deoxygluconokinase: NYR95_00770.
5. 2-Dehydro-3-deoxy-6-phospho-D-gluconate <=> Pyruvate + D-Glyceraldehyde 3-phosphate. Reaction R05605 (NYR95_12130), as in step 4 of reaction sequence 3.

Further reactions:
- Acetyl-CoA <=> Malonyl-CoA. ATP + Acetyl-CoA + HCO3- <=> ADP + Orthophosphate + Malonyl-CoA (R00742, EC 6.4.1.2). Catalysed by acetyl-CoA carboxylase, biotin carboxylase subunit: accC (NYR95_03155); acetyl-CoA carboxylase carboxyl transferase subunit alpha: NYR95_08555; acetyl-CoA carboxylase carboxyl transferase subunit beta: accD (NYR95_14685); acetyl-CoA carboxylase biotin carboxyl carrier protein: accB (NYR95_03165).
- 3-Hydroxypropionyl-CoA <=> Propenoyl-CoA. 3-Hydroxypropionyl-CoA <=> Propenoyl-CoA + H2O (R03045, EC 4.2.1.17). Catalysed by 3-hydroxyacyl-CoA dehydrogenase / enoyl-CoA hydratase / 3-hydroxybutyryl-CoA epimerase: NYR95_08075.
- Propenoyl-CoA <=> Propanoyl-CoA. Propanoyl-CoA + NADP+ <=> Propenoyl-CoA + NADPH + H+ (R00919, EC 1.3.1.-). Catalysed by acrylyl-CoA reductase (NADPH): NYR95_13655.
- Crotonoyl-CoA <=> (S)-3-Hydroxybutanoyl-CoA. (S)-3-Hydroxybutanoyl-CoA <=> Crotonoyl-CoA + H2O (R03026, EC 4.2.1.17). Catalysed by 3-hydroxyacyl-CoA dehydrogenase / enoyl-CoA hydratase / 3-hydroxybutyryl-CoA epimerase: NYR95_08075.
- (S)-3-Hydroxybutanoyl-CoA <=> Acetoacetyl-CoA. (S)-3-Hydroxybutanoyl-CoA + NAD+ <=> Acetoacetyl-CoA + NADH + H+ (R01975, EC 1.1.1.35). Catalysed by 3-hydroxyacyl-CoA dehydrogenase / enoyl-CoA hydratase / 3-hydroxybutyryl-CoA epimerase: NYR95_08075; 3-hydroxyacyl-CoA dehydrogenase: NYR95_11550.
- Acetoacetyl-CoA <=> Acetyl-CoA. 2 Acetyl-CoA <=> CoA + Acetoacetyl-CoA (R00238, EC 2.3.1.16, 2.3.1.9). Catalysed by acetyl-CoA C-acetyltransferase: NYR95_01205, NYR95_08240; acetyl-CoA acyltransferase: NYR95_11545.
- 2-Hydroxy-2,4-pentadienoate <=> 4-Hydroxy-2-oxopentanoate. 2-Hydroxy-2,4-pentadienoate + H2O <=> 4-Hydroxy-2-oxopentanoate (R02601, EC 4.2.1.80). Catalysed by 2-keto-4-pentenoate hydratase: NYR95_00930.
- Acetoacetyl-CoA <=> (R)-3-Hydroxybutanoyl-CoA. (R)-3-Hydroxybutanoyl-CoA + NADP+ <=> Acetoacetyl-CoA + NADPH + H+ (R01977, EC 1.1.1.36). Catalysed by acetoacetyl-CoA reductase: NYR95_12995, phbB (NYR95_18380).
- Oxaloacetate + Acetyl-CoA <=> Citrate. Citrate + CoA <=> Acetyl-CoA + H2O + Oxaloacetate (R00351, EC 2.3.3.1, 2.3.3.5). Catalysed by citrate synthase: NYR95_17730; 2-methylcitrate synthase: prpC.
- Isocitrate <=> Oxalosuccinate. Isocitrate + NADP+ <=> Oxalosuccinate + NADPH + H+ (R01899, EC 1.1.1.42). Catalysed by isocitrate dehydrogenase: NYR95_20315.
- Oxalosuccinate <=> 2-Oxoglutarate. Oxalosuccinate <=> 2-Oxoglutarate + CO2 (R00268, EC 1.1.1.42). Catalysed by isocitrate dehydrogenase: NYR95_20315.
- 2-Oxoglutarate <=> L-Glutamate. L-Glutamate + NADP+ + H2O <=> 2-Oxoglutarate + Ammonia + NADPH + H+ (R00248, EC 1.4.1.13). Catalysed by glutamate synthase (NADPH) large chain: gltB (NYR95_00175); glutamate synthase (NADPH) small chain: NYR95_00170.
- 5-Oxopentanoate <=> Glutarate. 5-Oxopentanoate + NAD+ + H2O <=> Glutarate + NADH + H+ (R02401, EC 1.2.1.20). Catalysed by succinate-semialdehyde dehydrogenase / glutarate-semialdehyde dehydrogenase: NYR95_00585, NYR95_13515.
- Glutaryl-CoA <=> Crotonoyl-CoA. Glutaryl-CoA + Electron-transferring flavoprotein <=> Crotonoyl-CoA + Reduced electron-transferring flavoprotein + CO2 (R02488, EC 1.3.8.6). Catalysed by glutaryl-CoA dehydrogenase: NYR95_08915.
- L-Lysine <=> D-Lysine (R00460, EC 5.1.1.10). Catalysed by amino-acid racemase: NYR95_10470.
- L-2-Aminoadipate 6-semialdehyde <=> L-2-Aminoadipate (R13037). Catalysed by L-aminoadipate-semialdehyde dehydrogenase: NYR95_10500.
- 2-Oxoadipate <=> (R)-2-Hydroxyglutarate. 2-Oxoadipate + Oxygen <=> (R)-2-Hydroxyglutarate + CO2 (R13011, EC 1.13.11.93). Catalysed by 2-oxoadipate dioxygenase/decarboxylase: NYR95_20355.
- Glycine <=> L-Serine. 5,10-Methylenetetrahydrofolate + Glycine + H2O <=> Tetrahydrofolate + L-Serine (R00945, EC 2.1.2.1). Catalysed by glycine hydroxymethyltransferase: NYR95_04485.
- Hydroxypyruvate <=> D-Glycerate. D-Glycerate + NAD+ <=> Hydroxypyruvate + NADH + H+ (R01388, EC 1.1.1.81). Catalysed by glyoxylate/hydroxypyruvate/2-ketogluconate reductase: NYR95_14740.
- D-Glycerate <=> 2-Phospho-D-glycerate. D-Glycerate + ATP <=> 2-Phospho-D-glycerate + ADP (R08572, EC 2.7.1.165). Catalysed by glycerate 2-kinase: NYR95_23010.
- 2-Phospho-D-glycerate <=> Phosphoenolpyruvate. 2-Phospho-D-glycerate <=> Phosphoenolpyruvate + H2O (R00658, EC 4.2.1.11). Catalysed by enolase 1/2/3: eno (NYR95_10055).
- trans-Cinnamate <=> cis-3-(3-Carboxyethenyl)-3,5-cyclohexadiene-1,2-diol. trans-Cinnamate + Oxygen + NADH + H+ <=> cis-3-(3-Carboxyethenyl)-3,5-cyclohexadiene-1,2-diol + NAD+ (R06783, EC 1.14.12.19). Catalysed by 3-phenylpropionate/trans-cinnamate dioxygenase ferredoxin component: NYR95_15800.
- p-Tolualdehyde <=> Toluate. p-Tolualdehyde + NADP+ + H2O <=> Toluate + NADPH + H+ (R05289, EC 1.2.1.28). Catalysed by benzaldehyde dehydrogenase (NAD): NYR95_02040.
- 2-Methylbenzaldehyde <=> o-Toluate. 2-Methylbenzaldehyde + NADP+ + H2O <=> o-Toluate + NADPH + H+ (R05663, EC 1.2.1.28). Catalysed by benzaldehyde dehydrogenase (NAD): NYR95_02040.
- 3-Methylbenzaldehyde <=> m-Methylbenzoate. 3-Methylbenzaldehyde + NADP+ + H2O <=> m-Methylbenzoate + NADPH + H+ (R05664, EC 1.2.1.28). Catalysed by benzaldehyde dehydrogenase (NAD): NYR95_02040.
- 5-Carboxy-2-pentenoyl-CoA <=> (3S)-3-Hydroxyadipyl-CoA. 5-Carboxy-2-pentenoyl-CoA + H2O <=> (3S)-3-Hydroxyadipyl-CoA (R06942, EC 4.2.1.17). Catalysed by 3-hydroxyacyl-CoA dehydrogenase / enoyl-CoA hydratase / 3-hydroxybutyryl-CoA epimerase: NYR95_08075.
- (3S)-3-Hydroxyadipyl-CoA <=> 3-Oxoadipyl-CoA. (3S)-3-Hydroxyadipyl-CoA + NAD+ <=> 3-Oxoadipyl-CoA + NADH + H+ (R06941, EC 1.1.1.35). Catalysed by 3-hydroxyacyl-CoA dehydrogenase / enoyl-CoA hydratase / 3-hydroxybutyryl-CoA epimerase: NYR95_08075.
- 3-Oxoadipyl-CoA <=> Succinyl-CoA. Succinyl-CoA + Acetyl-CoA <=> CoA + 3-Oxoadipyl-CoA (R00829, EC 2.3.1.16, 2.3.1.174). Catalysed by acetyl-CoA acyltransferase: NYR95_11545; 3-oxoadipyl-CoA thiolase: pcaF (NYR95_02105).
- Acetate <=> Acetyl-CoA. ATP + Acetate + CoA <=> AMP + Diphosphate + Acetyl-CoA (R00235, EC 6.2.1.1). Catalysed by acetyl-CoA synthetase: acs (NYR95_22060).
- 10-Formyltetrahydrofolate <=> 5,10-Methenyltetrahydrofolate. 5,10-Methenyltetrahydrofolate + H2O <=> 10-Formyltetrahydrofolate + H+ (R01655, EC 3.5.4.9). Catalysed by methylenetetrahydrofolate dehydrogenase (NADP+) / methenyltetrahydrofolate cyclohydrolase: folD (NYR95_12380).
- 5,10-Methenyltetrahydrofolate <=> 5,10-Methylenetetrahydrofolate. 5,10-Methylenetetrahydrofolate + NADP+ <=> 5,10-Methenyltetrahydrofolate + NADPH (R01220, EC 1.5.1.5). Catalysed by methylenetetrahydrofolate dehydrogenase (NADP+) / methenyltetrahydrofolate cyclohydrolase: folD.
- 5,10-Methylenetetrahydrofolate <=> 5-Methyltetrahydrofolate. 5-Methyltetrahydrofolate + NAD+ <=> 5,10-Methylenetetrahydrofolate + NADH + H+ (R07168, EC 1.5.1.54). Catalysed by methylenetetrahydrofolate reductase (NADH): metF (NYR95_04740).
- (2R)-3-Sulfolactate <=> 3-Sulfopyruvate. (2R)-3-Sulfolactate + NAD+ <=> 3-Sulfopyruvate + NADH + H+ (R07136, EC 1.1.1.37). Catalysed by malate dehydrogenase: NYR95_05715.
- D-Galactonate <=> 2-Dehydro-3-deoxy-D-galactonate. D-Galactonate <=> 2-Dehydro-3-deoxy-D-galactonate + H2O (R03033, EC 4.2.1.6). Catalysed by galactonate dehydratase: dgoD (NYR95_10285).
- L-Aspartate <=> 4-Phospho-L-aspartate. ATP + L-Aspartate <=> ADP + 4-Phospho-L-aspartate (R00480, EC 2.7.2.4). Catalysed by bifunctional aspartokinase / homoserine dehydrogenase 1: thrA (NYR95_10580); bifunctional diaminopimelate decarboxylase / aspartate kinase: NYR95_15645.
- 4-Phospho-L-aspartate <=> L-Aspartate 4-semialdehyde. L-Aspartate 4-semialdehyde + Orthophosphate + NADP+ <=> 4-Phospho-L-aspartate + NADPH + H+ (R02291, EC 1.2.1.11). Catalysed by aspartate-semialdehyde dehydrogenase: NYR95_14735.
- 3-Oxopropanoate <=> Acetyl-CoA. 3-Oxopropanoate + CoA + NAD+ <=> Acetyl-CoA + CO2 + NADH + H+ (R00705, EC 1.2.1.18, 1.2.1.27). Catalysed by malonate-semialdehyde dehydrogenase (acetylating) / methylmalonate-semialdehyde dehydrogenase: NYR95_07645.
- 3-Oxopropanoate <=> Acetyl-CoA. 3-Oxopropanoate + CoA + NADP+ <=> Acetyl-CoA + CO2 + NADPH + H+ (R00706, EC 1.2.1.18). Catalysed by malonate-semialdehyde dehydrogenase (acetylating) / methylmalonate-semialdehyde dehydrogenase: NYR95_07645.
- D-Fructose 6-phosphate <=> D-Fructose 1,6-bisphosphate. ATP + D-Fructose 6-phosphate <=> ADP + D-Fructose 1,6-bisphosphate (R00756, EC 2.7.1.11). Catalysed by ATP-dependent phosphofructokinase / diphosphate-dependent phosphofructokinase: NYR95_18085.
- (S)-Malate <=> Pyruvate + CO2. (S)-Malate + NADP+ <=> Pyruvate + CO2 + NADPH + H+ (R00216, EC 1.1.1.40). Catalysed by malate dehydrogenase (oxaloacetate-decarboxylating)(NADP+): NYR95_18280.
- 2-Oxo-2,3-dihydrofuran-5-acetate <=> 3-Oxoadipate. 2-Oxo-2,3-dihydrofuran-5-acetate + H2O <=> 3-Oxoadipate (R02991, EC 3.1.1.24). Catalysed by 3-oxoadipate enol-lactonase: pcaD (NYR95_02125).
- 3-(Methylthio)propanoyl-CoA <=> 3-(Methylthio)acryloyl-CoA. 3-(Methylthio)propanoyl-CoA + Acceptor <=> 3-(Methylthio)acryloyl-CoA + Reduced acceptor (R11130, EC 1.3.99.41). Catalysed by 3-(methylsulfanyl)propanoyl-CoA dehydrogenase: NYR95_14075.
- Benzaldehyde <=> Benzoate. Benzaldehyde + NAD+ + H2O <=> Benzoate + NADH + H+ (R01419, EC 1.2.1.28). Catalysed by benzaldehyde dehydrogenase (NAD): NYR95_02040.
- Methanol <=> Formaldehyde. Methanol + 2 Ferricytochrome cL <=> Formaldehyde + 2 Ferrocytochrome cL + 2 H+ (R01146, EC 1.1.2.10). Catalysed by lanthanide-dependent methanol dehydrogenase: NYR95_03850.
- Acetaldehyde <=> Acetate. Acetaldehyde + NAD+ + H2O <=> Acetate + NADH + H+ (R00710, EC 1.2.1.3). Catalysed by aldehyde dehydrogenase (NAD+): NYR95_05095.
- Acetaldehyde <=> Acetate. Acetaldehyde + NADP+ + H2O <=> Acetate + NADPH + H+ (R00711, EC 1.2.1.-). Catalysed by aldehyde dehydrogenase: NYR95_00680.
- Glycolate <=> Glyoxylate. Glycolate + NADP+ <=> Glyoxylate + NADPH + H+ (R00465, EC 1.1.1.79). Catalysed by glyoxylate/hydroxypyruvate/2-ketogluconate reductase: NYR95_14740.
- Fumarate + Acetoacetate <=> 4-Fumarylacetoacetate. Acetoacetate + Fumarate <=> 4-Fumarylacetoacetate + H2O (R01364, EC 3.7.1.2). Catalysed by fumarylacetoacetate (FAA) hydrolase: NYR95_18925.
- (S)-Malate <=> Glyoxylate. (S)-Malate + CoA <=> Acetyl-CoA + H2O + Glyoxylate (R00472, EC 2.3.3.9). Catalysed by malate synthase: aceB (NYR95_01460).
- Pyruvate <=> Phosphoenolpyruvate. ATP + Pyruvate <=> ADP + Phosphoenolpyruvate (R00200, EC 2.7.1.40). Catalysed by pyruvate kinase: pyk (NYR95_17470).
- Phosphoenolpyruvate <=> 3-Phosphonopyruvate (R00661, EC 5.4.2.9). Catalysed by phosphoenolpyruvate phosphomutase: aepX (NYR95_03920).
- 3-Phosphonopyruvate <=> Phosphonoacetaldehyde. 3-Phosphonopyruvate <=> Phosphonoacetaldehyde + CO2 (R04053, EC 4.1.1.82). Catalysed by phosphonopyruvate decarboxylase: aepY (NYR95_03915).
- Phosphonoacetaldehyde <=> Phosphonoacetate. Phosphonoacetaldehyde + NAD+ + H2O <=> Phosphonoacetate + NADH + H+ (R04251, EC 1.2.1.-). Catalysed by phosphonoacetaldehyde dehydrogenase: phnY (NYR95_03895).
- Pyruvate <=> Acetyl-CoA. Pyruvate + CoA + NAD+ <=> Acetyl-CoA + CO2 + NADH + H+ (R00209, EC 1.2.1.104). Catalysed by pyruvate dehydrogenase E1 component: aceE (NYR95_03410); dihydrolipoyl dehydrogenase: lpdA (NYR95_09115), lpdA (NYR95_19170); pyruvate dehydrogenase E2 component (dihydrolipoyllysine-residue acetyltransferase): NYR95_19180.
- Pyruvate + Succinate semialdehyde <=> 2,4-Dihydroxyhept-2-enedioate. Succinate semialdehyde + Pyruvate <=> 2,4-Dihydroxyhept-2-enedioate (R01647, EC 4.1.2.52). Catalysed by 4-hydroxy-2-oxoheptanedioate aldolase: NYR95_16760.
- Succinate semialdehyde <=> Succinate. Succinate semialdehyde + NAD+ + H2O <=> Succinate + NADH + H+ (R00713, EC 1.2.1.16). Catalysed by succinate-semialdehyde dehydrogenase / glutarate-semialdehyde dehydrogenase: NYR95_00585, NYR95_13515.
- Succinate semialdehyde <=> Succinate. Succinate semialdehyde + NADP+ + H2O <=> Succinate + NADPH + H+ (R00714, EC 1.2.1.16, 1.2.1.79). Catalysed by succinate-semialdehyde dehydrogenase / glutarate-semialdehyde dehydrogenase: NYR95_00585, NYR95_13515.
- L-Glutamate <=> L-Glutamine. 2 L-Glutamate + NADP+ <=> L-Glutamine + 2-Oxoglutarate + NADPH + H+ (R00114, EC 1.4.1.13). Catalysed by glutamate synthase (NADPH) large chain: gltB; glutamate synthase (NADPH) small chain: NYR95_00170.
- L-Glutamate <=> 2-Oxoglutarate. L-Glutamate + NAD+ + H2O <=> 2-Oxoglutarate + Ammonia + NADH + H+ (R00243, EC 1.4.1.2). Catalysed by glutamate dehydrogenase: NYR95_13675.
- 2-Oxoglutarate <=> Succinyl-CoA. 2-Oxoglutarate + CoA + NAD+ <=> Succinyl-CoA + CO2 + NADH + H+ (R08549, EC 1.2.1.105). Catalysed by 2-oxoglutarate dehydrogenase E1 component: NYR95_09125; dihydrolipoyl dehydrogenase: lpdA; 2-oxoglutarate dehydrogenase E2 component (dihydrolipoamide succinyltransferase): sucB (NYR95_09120).
- L-Glutamate <=> L-Glutamyl-tRNA(Glu). tRNA(Glu) + L-Glutamate + ATP <=> L-Glutamyl-tRNA(Glu) + Diphosphate + AMP (R05578, EC 6.1.1.17). Catalysed by glutamyl-tRNA synthetase: gltX (NYR95_15395).
- L-Glutamyl-tRNA(Glu) <=> (S)-4-Amino-5-oxopentanoate. L-Glutamyl-tRNA(Glu) + NADPH + H+ <=> (S)-4-Amino-5-oxopentanoate + tRNA(Glu) + NADP+ (R04109, EC 1.2.1.70). Catalysed by glutamyl-tRNA reductase: hemA (NYR95_05410).
- (S)-4-Amino-5-oxopentanoate <=> 5-Aminolevulinate. 5-Aminolevulinate <=> (S)-4-Amino-5-oxopentanoate (R02272, EC 5.4.3.8). Catalysed by glutamate-1-semialdehyde 2,1-aminomutase: hemL (NYR95_17980).
- 5-Aminolevulinate <=> Porphobilinogen. 2 5-Aminolevulinate <=> Porphobilinogen + 2 H2O (R00036, EC 4.2.1.24). Catalysed by porphobilinogen synthase: hemB (NYR95_21250).
- Porphobilinogen <=> Hydroxymethylbilane. 4 Porphobilinogen + H2O <=> Hydroxymethylbilane + 4 Ammonia (R00084, EC 2.5.1.61). Catalysed by hydroxymethylbilane synthase: hemC (NYR95_03705).
- Hydroxymethylbilane <=> Uroporphyrinogen III. Hydroxymethylbilane <=> Uroporphyrinogen III + H2O (R03165, EC 4.2.1.75). Catalysed by uroporphyrinogen-III synthase: NYR95_01225.
- Uroporphyrinogen III <=> Precorrin 2. 2 S-Adenosyl-L-methionine + Uroporphyrinogen III <=> 2 S-Adenosyl-L-homocysteine + Precorrin 2 (R03194, EC 2.1.1.107). Catalysed by uroporphyrin-III C-methyltransferase / precorrin-2 dehydrogenase / sirohydrochlorin ferrochelatase: cobA (NYR95_17435); uroporphyrin-III C-methyltransferase: NYR95_01220.
- Precorrin 2 <=> Sirohydrochlorin. Precorrin 2 + NAD+ <=> Sirohydrochlorin + NADH + H+ (R03947, EC 1.3.1.76). Catalysed by uroporphyrin-III C-methyltransferase / precorrin-2 dehydrogenase / sirohydrochlorin ferrochelatase: cobA.
- Isocitrate <=> Glyoxylate. Isocitrate <=> Succinate + Glyoxylate (R00479, EC 4.1.3.1). Catalysed by isocitrate/methylisocitrate lyase: aceA.
- Isocitrate <=> 2-Oxoglutarate. Isocitrate + NAD+ <=> 2-Oxoglutarate + CO2 + NADH + H+ (R00709, EC 1.1.1.41). Catalysed by isocitrate dehydrogenase (NAD+): NYR95_05920.
- 3-Phospho-D-glycerate <=> 3-Phosphonooxypyruvate. 3-Phospho-D-glycerate + NAD+ <=> 3-Phosphonooxypyruvate + NADH + H+ (R01513, EC 1.1.1.95). Catalysed by D-3-phosphoglycerate dehydrogenase / 2-oxoglutarate reductase: NYR95_00110, serA (NYR95_10700).
- D-Fructose 6-phosphate <=> D-Fructose 1,6-bisphosphate. Diphosphate + D-Fructose 6-phosphate <=> Orthophosphate + D-Fructose 1,6-bisphosphate (R00764, EC 2.7.1.90). Catalysed by ATP-dependent phosphofructokinase / diphosphate-dependent phosphofructokinase: NYR95_18085.

Name of this pathway: Microbial metabolism in diverse environments - Xanthomonas dyei
KEGG pathway xdy01120
Class: Pathway map
